One subsystem of Lactobacillus rhamnosus strain Lrh39 (Tjmoutinho/Lactobacillus), a genome-scale metabolic model of Lacticaseibacillus rhamnosus: 3 reactions and 5 genes.
The model file names no subsystems; reactions are grouped by the subsystem or pathway that their identifiers have in BiGG, VMH, KEGG or MetaCyc, so a group may be only a fragment of its pathway.

- D-Mucic acid => H2O + 5-Dehydro-4-deoxy-D-glucarate in the cytosol. galactarate hydro-lyase (5-dehydro-4-deoxy-D-glucarate-forming) (EC 4.2.1.42), encoded by 47715_._278_._peg_._2184 or 47715_._278_._peg_._356 or 47715_._278_._peg_._798.
- H2O + L-Ascorbate 6-phosphate => 3-keto-L-gulonate-6-phosphate in the cytosol. L-ascorbate 6-phosphate lactonase (EC 3.1.1.-), encoded by 47715_._278_._peg_._2007.
- Phosphate + H+ + GDP-L-galactose <=> GDP + L-Galactose 1-phosphate in the cytosol. rxn07493 (EC 2.7.7.-, 2.7.7.69), encoded by 47715_._278_._peg_._1346.

Genes: 47715_._278_._peg_._2184, 47715_._278_._peg_._356, 47715_._278_._peg_._798, 47715_._278_._peg_._2007, 47715_._278_._peg_._1346

Subsystem: Ascorbate and aldarate metabolism